One subsystem of KBase model GCF_000006945.2, a genome-scale metabolic model of Salmonella enterica subsp. enterica serovar Typhimurium str. LT2: 16 reactions and 15 genes.
The model file names no subsystems; reactions are grouped by the subsystem or pathway that their identifiers have in BiGG, VMH, KEGG or MetaCyc, so a group may be only a fragment of its pathway.

- Acetyl-CoA + L-Serine -> CoA + O-Acetyl-L-serine in the cytosol. acetyl-CoA:L-serine O-acetyltransferase (EC 2.3.1.30), encoded by cysE. KEGG R00586.
- H2S + O-Acetyl-L-serine -> Acetate + L-Cysteine in the cytosol. O3-acetyl-L-serine:hydrogen-sulfide 2-amino-2-carboxyethyltransferase (EC 2.5.1.47, 2.5.1.65), encoded by cysK or cysM. KEGG R00897.
- L-Cysteine + O-Acetyl-L-homoserine <-> Acetate + H+ + Cystathionine in the cytosol. O-Acetyl-L-homoserine succinate-lyase (adding cysteine) (EC 2.5.1.48), encoded by STM3624A and metB. KEGG R03217.
- H2O + L-Cysteine -> NH3 + Pyruvate + H+ + H2S in the cytosol. L-Cysteine hydrogen-sulfide-lyase (deaminating; pyruvate-forming) (EC 4.1.99.1, 4.4.1.1, 4.4.1.28), encoded by metC. KEGG R00782.
- H2O + S-Adenosyl-homocysteine <-> Adenine + S-Ribosylhomocysteine in the cytosol. S-Adenosyl-L-homocysteine homocysteinylribohydrolase (EC 3.2.2.9), encoded by pfs. KEGG R00194.
- H2O + 5-Methylthioadenosine <-> Adenine + 5-Methylthio-D-ribose in the cytosol. Methylthioadenosine methylthioribohydrolase (EC 3.2.2.16, 3.2.2.9), encoded by pfs. KEGG R01401.
- L-Glutamate + 4-methylthio 2-oxobutyrate <-> 2-Oxoglutarate + L-Methionine in the cytosol. 2-keto-4-methylthiobutyrate transamination (EC 2.6.1.5, 2.6.1.57), encoded by ybdL. KEGG R07396.
- Homocysteine + 5-Methyltetrahydropteroyltri-L-glutamate <-> L-Methionine + Tetrahydropteroyltri-L-glutamate in the cytosol. 5-Methyltetrahydropteroyltri-L-glutamate:L-homocysteine S-methyltransferase (EC 2.1.1.14), encoded by metE. KEGG R04405.
- H2O + ATP + L-Methionine -> Phosphate + PPi + S-Adenosyl-L-methionine + H+ in the cytosol. ATP:L-methionine S-adenosyltransferase (EC 2.5.1.6), encoded by metK. KEGG R00177.
- S-Adenosyl-L-methionine + H+ -> CO2 + S-Adenosylmethioninamine in the cytosol. S-adenosyl-L-methionine carboxy-lyase [(5-deoxy-5-adenosyl)(3-aminopropyl)methylsulfonium-forming] (EC 4.1.1.50), encoded by speD. KEGG R00178.
- Putrescine + S-Adenosylmethioninamine -> H+ + 5-Methylthioadenosine + Spermidine in the cytosol. S-Adenosylmethioninamine:putrescine 3-aminopropyltransferase (EC 2.5.1.16), encoded by speE. KEGG R01920.
- H2O + L-Methionine + trdox <-> L-Methionine S-oxide + trdrd in the cytosol. L-methionine:oxidized-thioredoxin S-oxidoreductase (EC 1.8.4.13, 1.8.4.14), encoded by msrA. KEGG R02025.
- Homocysteine + 5-Methyltetrahydrofolate <-> L-Methionine + Tetrahydrofolate in the cytosol. 5-Methyltetrahydrofolate:L-homocysteine S-methyltransferase (EC 2.1.1.13), encoded by metH. KEGG R00946.
- Succinyl-CoA + L-Homoserine -> CoA + O-Succinyl-L-homoserine in the cytosol. Succinyl-CoA:L-homoserine O-succinyltransferase (EC 2.3.1.46), encoded by metA. KEGG R01777.
- H2O + O-Succinyl-L-homoserine -> NH3 + Succinate + H+ + 2-Oxobutyrate in the cytosol. O-Succinyl-L-homoserine succinate-lyase (deaminating; 2-oxobutanoate-forming) (EC 2.5.1.48, 4.3.1.-), encoded by STM3624A and metB. KEGG R00999.
- H2O + S-Adenosyl-homocysteine -> Homocysteine + Adenosine in the cytosol. S-Adenosyl-L-homocysteine hydrolase (EC 3.3.1.1), no gene assigned. KEGG R00192.

Genes: cysE, pfs, cysK, cysM, metE, metC, metK, STM3624A, metB, msrA, ybdL, metH, speE, metA, speD

Subsystem: Cysteine and methionine metabolism